lane122s000545_shovill (franciscozorrilla/soil_auxo): Fatty Acid Degradation
Organism: an organism or community that the file does not name
5 reactions and 9 genes.
The model file names no subsystems; reactions are grouped by the subsystem or pathway that their identifiers have in BiGG, VMH, KEGG or MetaCyc, so a group may be only a fragment of its pathway.

1. Acyl-CoA dehydrogenase (butanoyl-CoA) (ACOAD1), EC 1.3.1.44, 1.3.1.9, 1.3.99.2
   Crotonoyl-CoA + H+ + Nicotinamide adenine dinucleotide - reduced → Butanoyl-CoA + Nicotinamide adenine dinucleotide  (cytosol)
   Genes: contig00001_761 or contig00002_187 or contig00002_642 or contig00003_987 or contig00004_296

2. Acyl-CoA dehydrogenase (hexanoyl-CoA) (ACOAD2), EC 1.3.1.44
   H+ + Trans-Hex-2-enoyl-CoA + Nicotinamide adenine dinucleotide - reduced ⇌ Hexanoyl-CoA (n-C6:0CoA) + Nicotinamide adenine dinucleotide  (cytosol)
   Genes: contig00001_761 or contig00002_642

3. Acyl-CoA dehydrogenase (octanoyl-CoA) (ACOAD3), EC 1.3.99.3
   Nicotinamide adenine dinucleotide + Octanoyl-CoA (n-C8:0CoA) ⇌ H+ + Nicotinamide adenine dinucleotide - reduced + Trans-Oct-2-enoyl-CoA  (cytosol)
   Genes: contig00001_761 or contig00002_642

4. Fatty acid  CoA ligase  tetradecanoate (FACOAL140)
   ATP + Coenzyme A + Tetradecanoate (n-C14:0) → AMP + Diphosphate + Tetradecanoyl-CoA (n-C14:0CoA)  (cytosol)
   Genes: contig00001_243 or contig00003_147 or contig00003_156 or contig00003_986

5. Acyl-CoA dehydrogenase (tetradecanoyl-CoA) (ACOAD6), EC 1.3.99.3
   Nicotinamide adenine dinucleotide + Tetradecanoyl-CoA (n-C14:0CoA) ⇌ H+ + Nicotinamide adenine dinucleotide - reduced + Trans-Tetradec-2-enoyl-CoA  (cytosol)
   Genes: contig00001_761 or contig00002_642